Fatty acid synthesis in Enterococcus faecalis UAA943
Subsystem of AGORA2 Enterococcus faecalis UAA943, a genome-scale metabolic model of Enterococcus faecalis UAA943, version 2.01. It holds 109 reactions and 6 genes.

1. 2-methylpropionyl-ACPmalonyl-[acyl-carrier-protein] C-acyltransferase (decarboxylating), EC 2.3.1.41
   2-methylpropionyl-ACP,isobutyryl-ACP + H+ + Malonyl-[acyl-carrier protein] → 4-methyl-3-oxo-pentanoyl-ACP + acyl carrier protein + CO2  (cytosol)
   Genes: SCU_RS15630 and (SCU_RS15605 or SCU_RS04910)

2. 4-methyl-3-oxo-pentanoyl-ACPNADP+ oxidoreductase, EC 1.1.1.100
   4-methyl-3-oxo-pentanoyl-ACP + H+ + NADPH ⇌ 4-methyl-3-hydroxy-pentanoyl-ACP + NADP+  (cytosol)
   Genes: SCU_RS15610

3. 3-methylbutanoyl-ACPmalonyl-[acyl-carrier-protein] C-acyltransferase (decarboxylating), EC 2.3.1.41
   3-methylbutanoyl-ACP,isovaleryl-ACP + H+ + Malonyl-[acyl-carrier protein] → 5-methyl-3-oxo-hexanoyl-ACP + acyl carrier protein + CO2  (cytosol)
   Genes: SCU_RS15630 and (SCU_RS15605 or SCU_RS04910)

4. 5-methyl-3-oxo-hexanoyl-ACPNADP+ oxidoreductase, EC 1.1.1.100
   5-methyl-3-oxo-hexanoyl-ACP + H+ + NADPH ⇌ 5-methyl-3-hydroxy-hexanoyl-ACP + NADP+  (cytosol)
   Genes: SCU_RS15610

5. 5-methyl-3-hydroxy-hexanoyl-ACP hydro-lyase, EC 4.2.1.59
   5-methyl-3-hydroxy-hexanoyl-ACP → 5-methyl-trans-hex-2-enoyl-ACP + H2O  (cytosol)

6. 5-methyl-trans-hex-2-enoyl-ACPNAD+ oxidoreductase (A-specific), EC 1.3.1.9
   5-methyl-trans-hex-2-enoyl-ACP + H+ + NADH → 5-methyl-hexanoyl-ACP + NAD+  (cytosol)
   Genes: SCU_RS04905

7. 5-methyl-hexanoyl-ACPmalonyl-[acyl-carrier-protein] C-acyltransferase (decarboxylating), EC 2.3.1.41
   5-methyl-hexanoyl-ACP + H+ + Malonyl-[acyl-carrier protein] → 7-methyl-3-oxo-octanoyl-ACP + acyl carrier protein + CO2  (cytosol)
   Genes: SCU_RS15630 and (SCU_RS15605 or SCU_RS04910)

8. 7-methyl-3-oxo-octanoyl-ACPNADP+ oxidoreductase, EC 1.1.1.100
   7-methyl-3-oxo-octanoyl-ACP + H+ + NADPH ⇌ 7-methyl-3-hydroxy-octanoyl-ACP + NADP+  (cytosol)
   Genes: SCU_RS15610

9. 7-methyl-3-hydroxy-octanoyl-ACP hydro-lyase, EC 4.2.1.59
   7-methyl-3-hydroxy-octanoyl-ACP → 7-methyl-trans-oct-2-enoyl-ACP + H2O  (cytosol)

10. 7-methyl-trans-oct-2-enoyl-ACPNAD+ oxidoreductase (A-specific), EC 1.3.1.9
   7-methyl-trans-oct-2-enoyl-ACP + H+ + NADH → 7-methyl-octanoyl-ACP + NAD+  (cytosol)
   Genes: SCU_RS04905

11. 7-methyl-octanoyl-ACPmalonyl-[acyl-carrier-protein] C-acyltransferase (decarboxylating), EC 2.3.1.41
   7-methyl-octanoyl-ACP + H+ + Malonyl-[acyl-carrier protein] → 9-methyl-3-oxo-decanoyl-ACP + acyl carrier protein + CO2  (cytosol)
   Genes: (SCU_RS04910 or SCU_RS15605) and SCU_RS15630

12. 9-methyl-3-oxo-decanoyl-ACPNADP+ oxidoreductase, EC 1.1.1.100
   9-methyl-3-oxo-decanoyl-ACP + H+ + NADPH ⇌ 9-methyl-3-hydroxy-decanoyl-ACP + NADP+  (cytosol)
   Genes: SCU_RS15610

13. 9-methyl-3-hydroxy-decanoyl-ACP hydro-lyase, EC 4.2.1.59
   9-methyl-3-hydroxy-decanoyl-ACP → 9-methyl-trans-dec-2-enoyl-ACP + H2O  (cytosol)

14. 9-methyl-trans-dec-2-enoyl-ACPNAD+ oxidoreductase (A-specific), EC 1.3.1.9
   9-methyl-trans-dec-2-enoyl-ACP + H+ + NADH → 9-methyl-decanoyl-ACP + NAD+  (cytosol)
   Genes: SCU_RS04905

15. 9-methyl-decanoyl-ACPmalonyl-[acyl-carrier-protein] C-acyltransferase (decarboxylating), EC 2.3.1.41
   9-methyl-decanoyl-ACP + H+ + Malonyl-[acyl-carrier protein] → 11-methyl-3-oxo-dodecanoyl-ACP + acyl carrier protein + CO2  (cytosol)
   Genes: (SCU_RS04910 or SCU_RS15605) and SCU_RS15630

16. 11-methyl-3-oxo-dodecanoyl-ACPNADP+ oxidoreductase, EC 1.1.1.100
   11-methyl-3-oxo-dodecanoyl-ACP + H+ + NADPH ⇌ 11-methyl-3-hydroxy-dodecanoyl-ACP + NADP+  (cytosol)
   Genes: SCU_RS15610

17. 11-methyl-3-hydroxy-dodecanoyl-ACP hydro-lyase, EC 4.2.1.59
   11-methyl-3-hydroxy-dodecanoyl-ACP → 11-methyl-trans-dodec-2-enoyl-ACP + H2O  (cytosol)

18. 11-methyl-trans-dodec-2-enoyl-ACPNAD+ oxidoreductase (A-specific), EC 1.3.1.9
   11-methyl-trans-dodec-2-enoyl-ACP + H+ + NADH → 11-methyl-dodecanoyl-ACP + NAD+  (cytosol)
   Genes: SCU_RS04905

19. 11-methyl-dodecanoyl-ACPmalonyl-[acyl-carrier-protein] C-acyltransferase (decarboxylating), EC 2.3.1.41
   11-methyl-dodecanoyl-ACP + H+ + Malonyl-[acyl-carrier protein] → 13-methyl-3-oxo-tetra-decanoyl-ACP + acyl carrier protein + CO2  (cytosol)
   Genes: (SCU_RS04910 or SCU_RS15605) and SCU_RS15630

20. 13-methyl-3-oxo-tetra-decanoyl-ACPNADP+ oxidoreductase, EC 1.1.1.100
   13-methyl-3-oxo-tetra-decanoyl-ACP + H+ + NADPH ⇌ 13-methyl-3-hydroxy-tetra-decanoyl-ACP + NADP+  (cytosol)
   Genes: SCU_RS15610

21. 13-methyl-3-hydroxy-tetra-decanoyl-ACP hydro-lyase, EC 4.2.1.59
   13-methyl-3-hydroxy-tetra-decanoyl-ACP → 13-methyl-trans-tetra-dec-2-enoyl-ACP + H2O  (cytosol)

22. 13-methyl-trans-tetra-dec-2-enoyl-ACPNAD+ oxidoreductase (A-specific), EC 1.3.1.9
   13-methyl-trans-tetra-dec-2-enoyl-ACP + H+ + NADH → 13-methyl-tetra-decanoyl-ACP + NAD+  (cytosol)
   Genes: SCU_RS04905

23. 13-methyl-tetra-decanoyl-ACPmalonyl-[acyl-carrier-protein] C-acyltransferase (decarboxylating), EC 2.3.1.41
   13-methyl-tetra-decanoyl-ACP + H+ + Malonyl-[acyl-carrier protein] → 15-methyl-3-oxo-hexa-decanoyl-ACP + acyl carrier protein + CO2  (cytosol)
   Genes: (SCU_RS04910 or SCU_RS15605) and SCU_RS15630

24. 15-methyl-3-oxo-hexa-decanoyl-ACPNADP+ oxidoreductase, EC 1.1.1.100
   15-methyl-3-oxo-hexa-decanoyl-ACP + H+ + NADPH ⇌ 15-methyl-3-hydroxy-hexa-decanoyl-ACP + NADP+  (cytosol)
   Genes: SCU_RS15610

25. 15-methyl-3-hydroxy-hexa-decanoyl-ACP hydro-lyase, EC 4.2.1.59
   15-methyl-3-hydroxy-hexa-decanoyl-ACP → 15-methyl-trans-hexa-dec-2-enoyl-ACP + H2O  (cytosol)

26. 15-methyl-trans-hexa-dec-2-enoyl-ACPNAD+ oxidoreductase (A-specific), EC 1.3.1.9
   15-methyl-trans-hexa-dec-2-enoyl-ACP + H+ + NADH → 15-methyl-hexa-decanoyl-ACP + NAD+  (cytosol)
   Genes: SCU_RS04905

27. 4-methyl-3-oxo-hexanoyl-ACPmalonyl-[acyl-carrier-protein] C-acyltransferase (decarboxylating), EC 2.3.1.41
   2-methylbutanoyl-ACP,2-methylbutyryl-ACP + H+ + Malonyl-[acyl-carrier protein] → 4-methyl-3-oxo-hexanoyl-ACP + acyl carrier protein + CO2  (cytosol)
   Genes: (SCU_RS04910 or SCU_RS15605) and SCU_RS15630

28. 4-methyl-3-oxo-hexanoyl-ACPNADP+ oxidoreductase, EC 1.1.1.100
   4-methyl-3-oxo-hexanoyl-ACP + H+ + NADPH ⇌ 4-methyl-3-hydroxy-hexanoyl-ACP + NADP+  (cytosol)
   Genes: SCU_RS15610

29. 4-methyl-3-hydroxy-hexanoyl-ACP hydro-lyase, EC 4.2.1.59
   4-methyl-3-hydroxy-hexanoyl-ACP → 4-methyl-trans-hex-2-enoyl-ACP + H2O  (cytosol)

30. 4-methyl-trans-hex-2-enoyl-ACPNAD+ oxidoreductase (A-specific), EC 1.3.1.9
   4-methyl-trans-hex-2-enoyl-ACP + H+ + NADH → 4-methyl-hexanoyl-ACP + NAD+  (cytosol)
   Genes: SCU_RS04905

31. 4-methyl-hexanoyl-ACPmalonyl-[acyl-carrier-protein] C-acyltransferase (decarboxylating), EC 2.3.1.41
   4-methyl-hexanoyl-ACP + H+ + Malonyl-[acyl-carrier protein] → 6-methyl-3-oxo-octanoyl-ACP + acyl carrier protein + CO2  (cytosol)
   Genes: SCU_RS15630 and (SCU_RS04910 or SCU_RS15605)

32. 6-methyl-3-oxo-octanoyl-ACPNADP+ oxidoreductase, EC 1.1.1.100
   6-methyl-3-oxo-octanoyl-ACP + H+ + NADPH ⇌ 6-methyl-3-hydroxy-octanoyl-ACP + NADP+  (cytosol)
   Genes: SCU_RS15610

33. 6-methyl-3-hydroxy-octanoyl-ACP hydro-lyase, EC 4.2.1.59
   6-methyl-3-hydroxy-octanoyl-ACP → 6-methyl-trans-oct-2-enoyl-ACP + H2O  (cytosol)

34. 6-methyl-trans-oct-2-enoyl-ACPNAD+ oxidoreductase (A-specific), EC 1.3.1.9
   6-methyl-trans-oct-2-enoyl-ACP + H+ + NADH → 6-methyl-octanoyl-ACP + NAD+  (cytosol)
   Genes: SCU_RS04905

35. 6-methyl-octanoyl-ACPmalonyl-[acyl-carrier-protein] C-acyltransferase (decarboxylating), EC 2.3.1.41
   6-methyl-octanoyl-ACP + H+ + Malonyl-[acyl-carrier protein] → 8-methyl-3-oxo-decanoyl-ACP + acyl carrier protein + CO2  (cytosol)
   Genes: SCU_RS15630 and (SCU_RS15605 or SCU_RS04910)

36. 8-methyl-3-oxo-decanoyl-ACPNADP+ oxidoreductase, EC 1.1.1.100
   8-methyl-3-oxo-decanoyl-ACP + H+ + NADPH ⇌ 8-methyl-3-hydroxy-decanoyl-ACP + NADP+  (cytosol)
   Genes: SCU_RS15610

37. 8-methyl-3-hydroxy-decanoyl-ACP hydro-lyase, EC 4.2.1.59
   8-methyl-3-hydroxy-decanoyl-ACP → 8-methyl-trans-dec-2-enoyl-ACP + H2O  (cytosol)

38. 8-methyl-trans-dec-2-enoyl-ACPNAD+ oxidoreductase (A-specific), EC 1.3.1.9
   8-methyl-trans-dec-2-enoyl-ACP + H+ + NADH → 8-methyl-decanoyl-ACP + NAD+  (cytosol)
   Genes: SCU_RS04905

39. 8-methyl-decanoyl-ACPmalonyl-[acyl-carrier-protein] C-acyltransferase (decarboxylating), EC 2.3.1.41
   8-methyl-decanoyl-ACP + H+ + Malonyl-[acyl-carrier protein] → 10-methyl-3-oxo-dodecanoyl-ACP + acyl carrier protein + CO2  (cytosol)
   Genes: (SCU_RS15605 or SCU_RS04910) and SCU_RS15630

40. 10-methyl-3-oxo-dodecanoyl-ACPNADP+ oxidoreductase, EC 1.1.1.100
   10-methyl-3-oxo-dodecanoyl-ACP + H+ + NADPH ⇌ 10-methyl-3-hydroxy-dodecanoyl-ACP + NADP+  (cytosol)
   Genes: SCU_RS15610

41. 10-methyl-3-hydroxy-dodecanoyl-ACP hydro-lyase, EC 4.2.1.59
   10-methyl-3-hydroxy-dodecanoyl-ACP → 10-methyl-trans-dodec-2-enoyl-ACP + H2O  (cytosol)

42. 10-methyl-trans-dodec-2-enoyl-ACPNAD+ oxidoreductase (A-specific), EC 1.3.1.9
   10-methyl-trans-dodec-2-enoyl-ACP + H+ + NADH → 10-methyl-dodecanoyl-ACP + NAD+  (cytosol)
   Genes: SCU_RS04905

43. 10-methyl-dodecanoyl-ACPmalonyl-[acyl-carrier-protein] C-acyltransferase (decarboxylating), EC 2.3.1.41
   10-methyl-dodecanoyl-ACP + H+ + Malonyl-[acyl-carrier protein] → 12-methyl-3-oxo-tetra-decanoyl-ACP + acyl carrier protein + CO2  (cytosol)
   Genes: SCU_RS15630 and (SCU_RS15605 or SCU_RS04910)

44. 12-methyl-3-oxo-tetra-decanoyl-ACPNADP+ oxidoreductase, EC 1.1.1.100
   12-methyl-3-oxo-tetra-decanoyl-ACP + H+ + NADPH ⇌ 12-methyl-3-hydroxy-tetra-decanoyl-ACP + NADP+  (cytosol)
   Genes: SCU_RS15610

45. 12-methyl-3-hydroxy-tetra-decanoyl-ACP hydro-lyase, EC 4.2.1.59
   12-methyl-3-hydroxy-tetra-decanoyl-ACP → 12-methyl-trans-tetra-dec-2-enoyl-ACP + H2O  (cytosol)

46. 12-methyl-trans-tetra-dec-2-enoyl-ACPNAD+ oxidoreductase (A-specific), EC 1.3.1.9
   12-methyl-trans-tetra-dec-2-enoyl-ACP + H+ + NADH → 12-methyl-tetra-decanoyl-ACP + NAD+  (cytosol)
   Genes: SCU_RS04905

47. 12-methyl-tetra-decanoyl-ACPmalonyl-[acyl-carrier-protein] C-acyltransferase (decarboxylating), EC 2.3.1.41
   12-methyl-tetra-decanoyl-ACP + H+ + Malonyl-[acyl-carrier protein] → 14-methyl-3-oxo-hexa-decanoyl-ACP + acyl carrier protein + CO2  (cytosol)
   Genes: (SCU_RS04910 or SCU_RS15605) and SCU_RS15630

48. 14-methyl-3-oxo-hexa-decanoyl-ACPNADP+ oxidoreductase, EC 1.1.1.100
   14-methyl-3-oxo-hexa-decanoyl-ACP + H+ + NADPH ⇌ 14-methyl-3-hydroxy-hexa-decanoyl-ACP + NADP+  (cytosol)
   Genes: SCU_RS15610

49. 14-methyl-3-hydroxy-hexa-decanoyl-ACP hydro-lyase, EC 4.2.1.59
   14-methyl-3-hydroxy-hexa-decanoyl-ACP → 14-methyl-trans-hexa-dec-2-enoyl-ACP + H2O  (cytosol)

50. 14-methyl-trans-hexa-dec-2-enoyl-ACPNAD+ oxidoreductase (A-specific), EC 1.3.1.9
   14-methyl-trans-hexa-dec-2-enoyl-ACP + H+ + NADH → 14-methyl-hexa-decanoyl-ACP + NAD+  (cytosol)
   Genes: SCU_RS04905

51. 10-methyl-trans-undec-2-enoyl-ACPNAD+ oxidoreductase (A-specific), EC 1.3.1.9
   10-methyl-trans-undec-2-enoyl-ACP + H+ + NADH → 10-methyl-undecanoyl-ACP + NAD+  (cytosol)
   Genes: SCU_RS04905

52. 10-methyl-undecanoyl-ACPmalonyl-[acyl-carrier-protein] C-acyltransferase (decarboxylating), EC 2.3.1.41
   10-methyl-undecanoyl-ACP + H+ + Malonyl-[acyl-carrier protein] → 12-methyl-3-oxo-tridecanoyl-ACP + acyl carrier protein + CO2  (cytosol)
   Genes: SCU_RS15630 and (SCU_RS04910 or SCU_RS15605)

53. 12-methyl-3-oxo-tridecanoyl-ACPNADP+ oxidoreductase, EC 1.1.1.100
   12-methyl-3-oxo-tridecanoyl-ACP + H+ + NADPH ⇌ 12-methyl-3-hydroxy-tridecanoyl-ACP + NADP+  (cytosol)
   Genes: SCU_RS15610

54. 12-methyl-trans-tridec-2-enoyl-ACPNAD+ oxidoreductase (A-specific), EC 1.3.1.9
   12-methyl-trans-tridec-2-enoyl-ACP + H+ + NADH → 12-methyl-tridecanoyl-ACP + NAD+  (cytosol)
   Genes: SCU_RS04905

55. 12-methyl-tridecanoyl-ACPmalonyl-[acyl-carrier-protein] C-acyltransferase (decarboxylating), EC 2.3.1.41
   12-methyl-tridecanoyl-ACP + H+ + Malonyl-[acyl-carrier protein] → 14-methyl-3-oxo-pentadecanoyl-ACP + acyl carrier protein + CO2  (cytosol)
   Genes: (SCU_RS15605 or SCU_RS04910) and SCU_RS15630

56. 14-methyl-3-oxo-pentadecanoyl-ACPNADP+ oxidoreductase, EC 1.1.1.100
   14-methyl-3-oxo-pentadecanoyl-ACP + H+ + NADPH ⇌ 14-methyl-3-hydroxy-pentadecanoyl-ACP + NADP+  (cytosol)
   Genes: SCU_RS15610

57. 14-methyl-trans-pentadec-2-enoyl-ACPNAD+ oxidoreductase (A-specific), EC 1.3.1.9
   14-methyl-trans-pentadec-2-enoyl-ACP + H+ + NADH → 14-methyl-pentadecanoyl-ACP + NAD+  (cytosol)
   Genes: SCU_RS04905

58. 4-methyl-trans-pent-2-enoyl-ACPNAD+ oxidoreductase (A-specific), EC 1.3.1.9
   4-methyl-trans-pent-2-enoyl-ACP + H+ + NADH → 4-methyl-pentanoyl-ACP + NAD+  (cytosol)
   Genes: SCU_RS04905

59. 4-methyl-pentanoyl-ACPmalonyl-[acyl-carrier-protein] C-acyltransferase (decarboxylating), EC 2.3.1.41
   4-methyl-pentanoyl-ACP + H+ + Malonyl-[acyl-carrier protein] → 6-methyl-3-oxo-heptanoyl-ACP + acyl carrier protein + CO2  (cytosol)
   Genes: SCU_RS15630 and (SCU_RS15605 or SCU_RS04910)

60. 6-methyl-3-oxo-heptanoyl-ACPNADP+ oxidoreductase, EC 1.1.1.100
   6-methyl-3-oxo-heptanoyl-ACP + H+ + NADPH ⇌ 6-methyl-3-hydroxy-heptanoyl-ACP + NADP+  (cytosol)
   Genes: SCU_RS15610

61. 6-methyl-trans-hept-2-enoyl-ACPNAD+ oxidoreductase (A-specific), EC 1.3.1.9
   6-methyl-trans-hept-2-enoyl-ACP + H+ + NADH → 6-methyl-heptanoyl-ACP + NAD+  (cytosol)
   Genes: SCU_RS04905

62. 6-methyl-heptanoyl-ACPmalonyl-[acyl-carrier-protein] C-acyltransferase (decarboxylating), EC 2.3.1.41
   6-methyl-heptanoyl-ACP + H+ + Malonyl-[acyl-carrier protein] → 8-methyl-3-oxo-nonanoyl-ACP + acyl carrier protein + CO2  (cytosol)
   Genes: (SCU_RS15605 or SCU_RS04910) and SCU_RS15630

63. 8-methyl-3-oxo-nonanoyl-ACPNADP+ oxidoreductase, EC 1.1.1.100
   8-methyl-3-oxo-nonanoyl-ACP + H+ + NADPH ⇌ 8-methyl-3-hydroxy-nonanoyl-ACP + NADP+  (cytosol)
   Genes: SCU_RS15610

64. 8-methyl-trans-non-2-enoyl-ACPNAD+ oxidoreductase (A-specific), EC 1.3.1.9
   8-methyl-trans-non-2-enoyl-ACP + H+ + NADH → 8-methyl-nonanoyl-ACP + NAD+  (cytosol)
   Genes: SCU_RS04905

65. 8-methyl-nonanoyl-ACPmalonyl-[acyl-carrier-protein] C-acyltransferase (decarboxylating), EC 2.3.1.41
   8-methyl-nonanoyl-ACP + H+ + Malonyl-[acyl-carrier protein] → 10-methyl-3-oxo-undecanoyl-ACP + acyl carrier protein + CO2  (cytosol)
   Genes: SCU_RS15630 and (SCU_RS15605 or SCU_RS04910)

66. 10-methyl-3-oxo-undecanoyl-ACPNADP+ oxidoreductase, EC 1.1.1.100
   10-methyl-3-oxo-undecanoyl-ACP + H+ + NADPH ⇌ 10-methyl-3-hydroxy-undecanoyl-ACP + NADP+  (cytosol)
   Genes: SCU_RS15610

67. Fatty-Acid- Coenzyme A Ligase (Tetradecanoate), EC 6.2.1.3
   ATP + CoA + tetradecanoate (n-C14:0) → AMP + Diphosphate + Tetradecanoyl-CoA (n-C14:0CoA)  (cytosol)
   Genes: SCU_RS05390

68. C160 Fatty Acid Activation, EC 6.2.1.3
   ATP + CoA + Hexadecanoate (n-C16:0) → AMP + Palmitoyl-CoA (n-C16:0CoA) + Diphosphate  (cytosol)
   Genes: SCU_RS05390

69. Fatty-Acid- Coenzyme A Ligase (Hexadecenoate)
   ATP + CoA + Hexadecenoate (n-C16:1) ⇌ AMP + Hexadecenoyl-CoA (n-C16:1CoA) + Diphosphate  (cytosol)
   Genes: SCU_RS05390

70. C180 Fatty Acid Activation, EC 6.2.1.3
   ATP + CoA + octadecanoate (n-C18:0) → AMP + Diphosphate + Stearoyl-CoA (n-C18:0CoA)  (cytosol)
   Genes: SCU_RS05390

71. C181 Fatty Acid Activation, EC 6.2.1.3
   ATP + CoA + octadecenoate (n-C18:1) → AMP + Octadecenoyl-CoA (n-C18:1CoA) + Diphosphate  (cytosol)
   Genes: SCU_RS05390

72. fatty-acid--CoA ligase (ANTEISO15), EC 6.2.1.3
   ATP + CoA + Fatty acid (Anteiso-C15:0) ⇌ fa4coa,Anteiso-C15:0 CoA Anteisopentadecanoyl-CoA + AMP + Diphosphate  (cytosol)
   Genes: SCU_RS05390

73. fatty-acid--CoA ligase (ANTEISO17), EC 6.2.1.3
   ATP + CoA + Fatty acid (Anteiso-C17:0) ⇌ fa12coa,Anteiso-C17:0 CoA Anteisoheptadecanoyl-CoA + AMP + Diphosphate  (cytosol)
   Genes: SCU_RS05390

74. fatty-acid--CoA ligase (ISO14), EC 6.2.1.3
   ATP + CoA + Fatty acid (Iso-C14:0) ⇌ AMP + fa1coa,Iso-C14:0 CoA Isotetradecanoyl-CoA + Diphosphate  (cytosol)
   Genes: SCU_RS05390

75. fatty-acid--CoA ligase (ISO15), EC 6.2.1.3
   ATP + CoA + Fatty acid (Iso-C15:0) ⇌ AMP + fa3coa,Iso-C15:0 CoA Isopentadecanoyl-CoA + Diphosphate  (cytosol)
   Genes: SCU_RS05390

76. fatty-acid--CoA ligase (ISO16), EC 6.2.1.3
   ATP + CoA + Fatty acid (iso-C16:0) ⇌ AMP + fa6coa,Iso-C16:0 CoA Isohexadecanoyl-CoA + Diphosphate  (cytosol)
   Genes: SCU_RS05390

77. fatty-acid--CoA ligase (ISO17), EC 6.2.1.3
   ATP + CoA + Fatty acid (Iso-C17:0) ⇌ AMP + fa11coa, Iso-C17:0 CoA Isoheptadecanoyl-CoA + Diphosphate  (cytosol)
   Genes: SCU_RS05390

78. beta-ketoacyl-ACP synthase, EC 2.3.1.41
   Acetyl-ACP + H+ + Malonyl-[acyl-carrier protein] → acyl carrier protein + Acetoacetyl-ACP + CO2  (cytosol)
   Genes: SCU_RS15630 and (SCU_RS15605 or SCU_RS04910)

79. 3-oxoacyl-[acyl-carrier-protein] reductase (n-C4:0), EC 1.1.1.100
   Acetoacetyl-ACP + H+ + NADPH ⇌ (3R)-3-Hydroxyacyl-[acyl-carrier protein] + NADP+  (cytosol)
   Genes: SCU_RS15610

80. 3-hydroxyacyl-[acyl-carrier-protein] dehydratase (n-C4:0), EC 4.2.1.59
   (3R)-3-Hydroxyacyl-[acyl-carrier protein] → But-2-enoyl-[acyl-carrier protein] + H2O  (cytosol)

81. enoyl-[acyl-carrier-protein] reductase (NADH) (n-C4:0), EC 1.3.1.9
   But-2-enoyl-[acyl-carrier protein] + H+ + NADH → Butyryl-ACP (n-C4:0ACP) + NAD+  (cytosol)
   Genes: SCU_RS04905

82. 3-oxoacyl-[acyl-carrier-protein] synthase (n-C6:0), EC 2.3.1.41
   Butyryl-ACP (n-C4:0ACP) + H+ + Malonyl-[acyl-carrier protein] → 3-Oxohexanoyl-[acyl-carrier protein] + acyl carrier protein + CO2  (cytosol)
   Genes: SCU_RS15630 and (SCU_RS04910 or SCU_RS15605)

83. 3-oxoacyl-[acyl-carrier-protein] reductase (n-C6:0), EC 1.1.1.100
   3-Oxohexanoyl-[acyl-carrier protein] + H+ + NADPH ⇌ (R)-3-Hydroxyhexanoyl-[acyl-carrier protein] + NADP+  (cytosol)
   Genes: SCU_RS15610

84. 3-hydroxyacyl-[acyl-carrier-protein] dehydratase (n-C6:0), EC 4.2.1.59
   (R)-3-Hydroxyhexanoyl-[acyl-carrier protein] → H2O + trans-Hex-2-enoyl-[acyl-carrier protein]  (cytosol)

85. enoyl-[acyl-carrier-protein] reductase (NADH) (n-C6:0), EC 1.3.1.9
   H+ + NADH + trans-Hex-2-enoyl-[acyl-carrier protein] → Hexanoyl-ACP (n-C6:0ACP) + NAD+  (cytosol)
   Genes: SCU_RS04905

86. 3-oxoacyl-[acyl-carrier-protein] synthase (n-C8:0), EC 2.3.1.41
   H+ + Hexanoyl-ACP (n-C6:0ACP) + Malonyl-[acyl-carrier protein] → 3-Oxooctanoyl-[acyl-carrier protein] + acyl carrier protein + CO2  (cytosol)
   Genes: SCU_RS15630 and (SCU_RS15605 or SCU_RS04910)

87. 3-oxoacyl-[acyl-carrier-protein] reductase (n-C8:0), EC 1.1.1.100
   3-Oxooctanoyl-[acyl-carrier protein] + H+ + NADPH ⇌ (R)-3-Hydroxyoctanoyl-[acyl-carrier protein] + NADP+  (cytosol)
   Genes: SCU_RS15610

88. 3-hydroxyacyl-[acyl-carrier-protein] dehydratase (n-C8:0), EC 4.2.1.59
   (R)-3-Hydroxyoctanoyl-[acyl-carrier protein] → H2O + trans-Oct-2-enoyl-[acyl-carrier protein]  (cytosol)

89. enoyl-[acyl-carrier-protein] reductase (NADH) (n-C8:0), EC 1.3.1.9
   H+ + NADH + trans-Oct-2-enoyl-[acyl-carrier protein] → NAD+ + Octanoyl-ACP (n-C8:0ACP)  (cytosol)
   Genes: SCU_RS04905

90. 3-oxoacyl-[acyl-carrier-protein] synthase (n-C10:0), EC 2.3.1.41
   H+ + Malonyl-[acyl-carrier protein] + Octanoyl-ACP (n-C8:0ACP) → 3-Oxodecanoyl-[acyl-carrier protein] + acyl carrier protein + CO2  (cytosol)
   Genes: SCU_RS15630 and (SCU_RS15605 or SCU_RS04910)

91. 3-oxoacyl-[acyl-carrier-protein] reductase (n-C10:0), EC 1.1.1.100
   3-Oxodecanoyl-[acyl-carrier protein] + H+ + NADPH ⇌ (R)-3-Hydroxydecanoyl-[acyl-carrier protein] + NADP+  (cytosol)
   Genes: SCU_RS15610

92. 3-hydroxyacyl-[acyl-carrier-protein] dehydratase (n-C10:0), EC 4.2.1.59
   (R)-3-Hydroxydecanoyl-[acyl-carrier protein] → H2O + trans-Dec-2-enoyl-[acyl-carrier protein]  (cytosol)

93. enoyl-[acyl-carrier-protein] reductase (NADH) (n-C10:0), EC 1.3.1.9
   H+ + NADH + trans-Dec-2-enoyl-[acyl-carrier protein] → Decanoyl-ACP (n-C10:0ACP) + NAD+  (cytosol)
   Genes: SCU_RS04905

94. 3-oxoacyl-[acyl-carrier-protein] synthase (n-C12:0), EC 2.3.1.41
   Decanoyl-ACP (n-C10:0ACP) + H+ + Malonyl-[acyl-carrier protein] → 3-Oxododecanoyl-[acyl-carrier protein] + acyl carrier protein + CO2  (cytosol)
   Genes: SCU_RS15630 and (SCU_RS04910 or SCU_RS15605)

95. 3-oxoacyl-[acyl-carrier-protein] reductase (n-C12:0), EC 1.1.1.100
   3-Oxododecanoyl-[acyl-carrier protein] + H+ + NADPH ⇌ (R)-3-Hydroxydodecanoyl-[acyl-carrier protein] + NADP+  (cytosol)
   Genes: SCU_RS15610

96. 3-hydroxyacyl-[acyl-carrier-protein] dehydratase (n-C12:0), EC 4.2.1.59
   (R)-3-Hydroxydodecanoyl-[acyl-carrier protein] → H2O + trans-Dodec-2-enoyl-[acyl-carrier protein]  (cytosol)

97. enoyl-[acyl-carrier-protein] reductase (NADH) (n-C12:0), EC 1.3.1.9
   H+ + NADH + trans-Dodec-2-enoyl-[acyl-carrier protein] → Dodecanoyl-ACP (n-C12:0ACP) + NAD+  (cytosol)
   Genes: SCU_RS04905

98. 3-oxoacyl-[acyl-carrier-protein] synthase (n-C14:0), EC 2.3.1.41
   Dodecanoyl-ACP (n-C12:0ACP) + H+ + Malonyl-[acyl-carrier protein] → 3-Oxotetradecanoyl-[acyl-carrier protein] + acyl carrier protein + CO2  (cytosol)
   Genes: SCU_RS15630 and (SCU_RS04910 or SCU_RS15605)

99. 3-oxoacyl-[acyl-carrier-protein] reductase (n-C14:0), EC 1.1.1.100
   3-Oxotetradecanoyl-[acyl-carrier protein] + H+ + NADPH ⇌ (R)-3-Hydroxytetradecanoyl-[acyl-carrier protein] + NADP+  (cytosol)
   Genes: SCU_RS15610

100. 3-hydroxyacyl-[acyl-carrier-protein] dehydratase (n-C14:0), EC 4.2.1.59
   (R)-3-Hydroxytetradecanoyl-[acyl-carrier protein] → H2O + trans-Tetradec-2-enoyl-[acyl-carrier protein]  (cytosol)

101. enoyl-[acyl-carrier-protein] reductase (NADH) (n-C14:0), EC 1.3.1.9
   H+ + NADH + trans-Tetradec-2-enoyl-[acyl-carrier protein] → Myristoyl-ACP (n-C14:0ACP) + NAD+  (cytosol)
   Genes: SCU_RS04905

102. 3-oxoacyl-[acyl-carrier-protein] synthase (n-C16:0), EC 2.3.1.41
   H+ + Malonyl-[acyl-carrier protein] + Myristoyl-ACP (n-C14:0ACP) → 3-Oxohexadecanoyl-[acyl-carrier protein] + acyl carrier protein + CO2  (cytosol)
   Genes: SCU_RS15630 and (SCU_RS04910 or SCU_RS15605)

103. 3-oxoacyl-[acyl-carrier-protein] reductase (n-C16:0), EC 1.1.1.100
   3-Oxohexadecanoyl-[acyl-carrier protein] + H+ + NADPH ⇌ R-3-hydroxypalmitoyl-[acyl-carrier protein] + NADP+  (cytosol)
   Genes: SCU_RS15610

104. 3-hydroxyacyl-[acyl-carrier-protein] dehydratase (n-C16:0), EC 4.2.1.59
   R-3-hydroxypalmitoyl-[acyl-carrier protein] → H2O + trans-Hexadec-2-enoyl-[acyl-carrier protein]  (cytosol)

105. enoyl-[acyl-carrier-protein] reductase (NADH) (n-C16:0), EC 1.3.1.9
   H+ + NADH + trans-Hexadec-2-enoyl-[acyl-carrier protein] → NAD+ + Palmitoyl-ACP (n-C16:0ACP)  (cytosol)
   Genes: SCU_RS04905

106. 3-oxoacyl-[acyl-carrier-protein] synthase (n-C18:0), EC 2.3.1.41
   H+ + Malonyl-[acyl-carrier protein] + Palmitoyl-ACP (n-C16:0ACP) → 3-Oxooctadecanoyl-[acyl-carrier protein] + acyl carrier protein + CO2  (cytosol)
   Genes: (SCU_RS15605 or SCU_RS04910) and SCU_RS15630

107. 3-oxoacyl-[acyl-carrier-protein] reductase (n-C18:0), EC 1.1.1.100
   3-Oxooctadecanoyl-[acyl-carrier protein] + H+ + NADPH ⇌ (R)-3-Hydroxyoctadecanoyl-[acyl-carrier protein] + NADP+  (cytosol)
   Genes: SCU_RS15610

108. 3-hydroxyacyl-[acyl-carrier-protein] dehydratase (n-C18:0), EC 4.2.1.59
   (R)-3-Hydroxyoctadecanoyl-[acyl-carrier protein] → H2O + trans-octadec-2-enoyl-[acyl-carrier protein]  (cytosol)

109. enoyl-[acyl-carrier-protein] reductase (NADH) (n-C18:0), EC 1.3.1.9
   H+ + NADH + trans-octadec-2-enoyl-[acyl-carrier protein] → NAD+ + Octadecanoyl-ACP (n-C18:0ACP)  (cytosol)
   Genes: SCU_RS04905

Genes: SCU_RS15610, SCU_RS15630, SCU_RS15605, SCU_RS04910, SCU_RS04905, SCU_RS05390